A KEGG organism pathway
Organism: Arthrobacter sp. Hiyo8 (Prokaryotes > Bacteria > Actinomycetota > Arthrobacter)
The steps and any description are KEGG's general ones. This genome's genes are matched to them by orthology.

[Reactions]
- Nitrite => Ammonia. Ammonia + 3 NAD+ + 2 H2O <=> Nitrite + 3 NADH + 3 H+ (R00787, EC 1.7.1.15). Catalysed by nitrite reductase (NADH) small subunit: AHiyo8_16320, AHiyo8_26470.

The pathway described above: Nitrogen cycle - Arthrobacter sp. Hiyo8
KEGG pathway arh01310
Class: Pathway map
